Selenocompound metabolism - Acinetobacter sp. ESL0695
KEGG pathway aces00450
Organism: Acinetobacter sp. ESL0695
Genes are placed on KEGG's reference pathway by orthology. The organism may not use every step.
Only part of this genome's gene assignments is listed here.
Class: Metabolism > Metabolism of other amino acids

[Reactions]
- Selenate => Adenylyl selenate. ATP + Selenate <=> Diphosphate + Adenylyl selenate (R04929, EC 2.7.7.4). Catalysed by sulfate adenylyltransferase subunit 2: cysD (OZX61_06685).
